Cardiolipin Biosynthesis CL(20:4(5Z,8Z,11Z,14Z)/22:5(4Z,7Z,10Z,13Z,16Z)/22:5(4Z,7Z,10Z,13Z,16Z)/18:1(11Z)) (SMP0079942, PW080958)

Organism: Bos taurus
Category: Metabolic

Summary:
Cardiolipin (CL) is an important component of the inner mitochondrial membrane where it constitutes about 20% of the total lipid composition. It is essential for the optimal function of numerous enzymes that are involved in mitochondrial energy metabolism. (Wikipedia) Cardiolipin biosynthesis occurs mainly in the mitochondria, but there also exists an alternative synthesis route for CDP-diacylglycerol that takes place in the endoplasmic reticulum. This second route may supplement this pathway. All membrane-localized enzymes are coloured dark green in the image. First, dihydroxyacetone phosphate (or glycerone phosphate) from glycolysis is used by the cytosolic enzyme glycerol-3-phosphate dehydrogenase [NAD(+)] to synthesize sn-glycerol 3-phosphate. Second, the mitochondrial outer membrane enzyme glycerol-3-phosphate acyltransferase esterifies an acyl-group to the sn-1 position of sn-glycerol 3-phosphate to form 1-acyl-sn-glycerol 3-phosphate (lysophosphatidic acid or LPA). Third, the enzyme 1-acyl-sn-glycerol-3-phosphate acyltransferase converts LPA into phosphatidic acid (PA or 1,2-diacyl-sn-glycerol 3-phosphate) by esterifying an acyl-group to the sn-2 position of the glycerol backbone. PA is then transferred to the inner mitochondrial membrane to continue cardiolipin synthesis. Fourth, magnesium-dependent phosphatidate cytidylyltransferase catalyzes the conversion of PA into CDP-diacylglycerol. Fifth, CDP-diacylglycerol--glycerol-3-phosphate 3-phosphatidyltransferase synthesizes phosphatidylglycerophosphate (PGP). Sixth, phosphatidylglycerophosphatase and protein-tyrosine phosphatase dephosphorylates PGP to form phosphatidylglycerol (PG). Last, cardiolipin synthase catalyzes the synthesis of cardiolipin by transferring a phosphatidyl group from a second CDP-diacylglycerol to PG. It requires a divalent metal cation cofactor.

Reactions and transport:
1. NADH + Dihydroxyacetone phosphate + Hydrogen Ion => NAD + Glycerol 3-phosphate; enzyme: Glycerol-3-phosphate dehydrogenase [NAD(+)], cytoplasmic (GPD1)
2. Arachidonyl-CoA + Glycerol 3-phosphate => Coenzyme A + LPA(20:4(5Z,8Z,11Z,14Z)/0:0); enzyme: Dihydroxyacetone phosphate acyltransferase (GNPAT)
3. Osbondoyl-CoA + LPA(20:4(5Z,8Z,11Z,14Z)/0:0) => Coenzyme A + PA(20:4(5Z,8Z,11Z,14Z)/22:5(4Z,7Z,10Z,13Z,16Z)); enzyme: 1-acyl-sn-glycerol-3-phosphate acyltransferase delta (AGPAT4)
4. Transport: PA(20:4(5Z,8Z,11Z,14Z)/22:5(4Z,7Z,10Z,13Z,16Z)) [Mitochondrial Outer Membrane] => PA(20:4(5Z,8Z,11Z,14Z)/22:5(4Z,7Z,10Z,13Z,16Z)) [Mitochondrial Inner Membrane]
5. Cytidine triphosphate + PA(20:4(5Z,8Z,11Z,14Z)/22:5(4Z,7Z,10Z,13Z,16Z)) => Pyrophosphate + CDP-DG(20:4(5Z,8Z,11Z,14Z)/22:5(4Z,7Z,10Z,13Z,16Z)); enzyme: Phosphatidate cytidylyltransferase 2 (CDS2); EC 2.7.7.41
6. Glycerol 3-phosphate + CDP-DG(20:4(5Z,8Z,11Z,14Z)/22:5(4Z,7Z,10Z,13Z,16Z)) => Cytidine monophosphate + PGP(20:4(5Z,8Z,11Z,14Z)/22:5(4Z,7Z,10Z,13Z,16Z)); enzyme: CDP-diacylglycerol--glycerol-3-phosphate 3-phosphatidyltransferase, mitochondrial (PGS1); EC 2.7.8.5
7. Water + PGP(20:4(5Z,8Z,11Z,14Z)/22:5(4Z,7Z,10Z,13Z,16Z)) => PG(20:4(5Z,8Z,11Z,14Z)/22:5(4Z,7Z,10Z,13Z,16Z)) + Phosphate; enzyme: Protein tyrosine phosphatase, mitochondrial 1 (PTPMT1)
8. PG(20:4(5Z,8Z,11Z,14Z)/22:5(4Z,7Z,10Z,13Z,16Z)) + CDP-DG(22:5(4Z,7Z,10Z,13Z,16Z)/18:1(11Z)) => Cytidine monophosphate + CL(20:4(5Z,8Z,11Z,14Z)/22:5(4Z,7Z,10Z,13Z,16Z)/22:5(4Z,7Z,10Z,13Z,16Z)/18:1(11Z)); enzyme: CRLS1 protein (CRLS1)

Linked pathways:
Glycolysis via Dihydroxyacetone phosphate

Proteins:
Glycerol-3-phosphate dehydrogenase [NAD(+)], cytoplasmic (GPD1, Q5EA88); Phosphatidate cytidylyltransferase 2 (CDS2, A0JNC1); Dihydroxyacetone phosphate acyltransferase (GNPAT, A4IF87); CDP-diacylglycerol--glycerol-3-phosphate 3-phosphatidyltransferase, mitochondrial (PGS1, Q2KJ28); CRLS1 protein (CRLS1, A5PJS7); Protein tyrosine phosphatase, mitochondrial 1 (PTPMT1, Q2NKZ7); 1-acyl-sn-glycerol-3-phosphate acyltransferase delta (AGPAT4, Q5E9R2)

Metabolites:
Arachidonyl-CoA; CDP-DG(20:4(5Z,8Z,11Z,14Z)/22:5(4Z,7Z,10Z,13Z,16Z)); CDP-DG(22:5(4Z,7Z,10Z,13Z,16Z)/18:1(11Z)); CL(20:4(5Z,8Z,11Z,14Z)/22:5(4Z,7Z,10Z,13Z,16Z)/22:5(4Z,7Z,10Z,13Z,16Z)/18:1(11Z)); Coenzyme A; Cytidine monophosphate; Cytidine triphosphate; Dihydroxyacetone phosphate; Glycerol 3-phosphate; Hydrogen Ion; LPA(20:4(5Z,8Z,11Z,14Z)/0:0); NAD; NADH; Osbondoyl-CoA; PA(20:4(5Z,8Z,11Z,14Z)/22:5(4Z,7Z,10Z,13Z,16Z)); PG(20:4(5Z,8Z,11Z,14Z)/22:5(4Z,7Z,10Z,13Z,16Z)); PGP(20:4(5Z,8Z,11Z,14Z)/22:5(4Z,7Z,10Z,13Z,16Z)); Phosphate; Pyrophosphate; Water